Path2Models BMID000000140954: Aminoacyl-tRNA biosynthesis
Organism: Anaplasma marginale (strain Florida)
22 reactions and 24 genes.
The model assigns no subsystems; reactions are grouped by the KEGG pathway of their KEGG reaction, so a group may be only a fragment of its pathway. Arrows are two-way because the pipeline did not curate directions.

- (6S)-5,6,7,8-tetrahydrofolate + N-formylmethionyl-tRNA(fMet) <-> 10-formyltetrahydrofolate(2-) + Met-tRNA(Met) in the intracellular. 10-Formyltetrahydrofolate:L-methionyl-tRNA N-formyltransferase (EC 2.1.2.9), encoded by fmt.
- H(+) + diphosphate(3-) + AMP + Met-tRNA(Met) <-> ATP + L-methionine zwitterion + tRNA(Met) in the intracellular. L-Methionine:tRNAMet ligase (AMP-forming) (EC 6.1.1.10), encoded by AMF_RS08820.
- H(+) + ATP + L-cysteine zwitterion + tRNA(Cys) <-> diphosphate(3-) + AMP + L-cysteinyl-tRNA(Cys) in the intracellular. L-Cysteine:tRNA(Cys) ligase (AMP-forming) (EC 6.1.1.16), encoded by cysS.
- ATP + L-glutamate + tRNA(Glu) <-> diphosphate(3-) + AMP + L-glutamyl-tRNA(Glu) in the intracellular. L-glutamate:tRNA(Glu) ligase (AMP-forming) (EC 6.1.1.17, 6.1.1.24), encoded by gltX or gltX.
- H2O + ATP + L-glutamine zwitterion + L-glutamyl-tRNA(Glu) <-> 2 H(+) + ADP + L-glutamate + Gln-tRNA(Gln) + phosphate in the intracellular. Glu-tRNA(Gln):L-glutamine amido-ligase(ADP-forming) (EC 6.3.5.7), encoded by gatB or gatA or AMF_RS08935.
- H2O + ATP + L-glutamine zwitterion + L-aspartyl-tRNA(Asn) <-> 2 H(+) + ADP + L-glutamate + Asn-tRNA(Asn) + phosphate in the intracellular. Asp-tRNA(Asn):L-glutamine amido-ligase (ADP-forming) (EC 6.3.5.6), encoded by gatB or gatA or AMF_RS08935.
- H(+) + diphosphate(3-) + AMP + L-isoleucyl-tRNA(Ile) <-> L-isoleucine zwitterion + ATP + tRNA(Ile) in the intracellular. L-Isoleucine:tRNA(Ile) ligase (AMP-forming) (EC 6.1.1.5), encoded by ileS.
- H(+) + diphosphate(3-) + AMP + L-histidyl-tRNA(His) <-> L-histidine zwitterion + ATP + tRNA(His) in the intracellular. L-Histidine:tRNA(His) ligase (AMP-forming) (EC 6.1.1.21), encoded by hisS.
- H(+) + diphosphate(3-) + AMP + L-phenylalanyl-tRNA(Phe) <-> ATP + tRNA(Phe) + L-phenylalanine in the intracellular. L-Phenylalanine:tRNA(Ala) ligase (AMP-forming) (EC 6.1.1.20), encoded by pheS or pheT.
- 2 H(+) + diphosphate(3-) + AMP + Arg-tRNA(Arg) <-> ATP + L-argininium(1+) + tRNA(Arg) in the intracellular. L-Arginine:tRNA(Arg) ligase (AMP-forming) (EC 6.1.1.19), encoded by argS.
- H(+) + diphosphate(3-) + AMP + glycyl-tRNA(Gly) <-> glycine + ATP + tRNA(Gly) in the intracellular. glycine:tRNA(Gly) ligase (AMP-forming) (EC 6.1.1.14), encoded by AMF_RS09855 or glyS.
- ATP + L-aspartate(1-) + tRNA(Asp) <-> diphosphate(3-) + AMP + L-aspartyl-tRNA(Asn) in the intracellular. L-Aspartate:tRNA(Asp) ligase (AMP-forming) (EC 6.1.1.12, 6.1.1.23), encoded by aspS.
- H(+) + diphosphate(3-) + AMP + L-seryl-tRNA(Ser) <-> ATP + L-serine + tRNA(Ser) in the intracellular. L-Serine:tRNA(Ser) ligase (AMP-forming) (EC 6.1.1.11), encoded by serS.
- H(+) + ATP + L-serine + tRNA(Sec) <-> diphosphate(3-) + AMP + L-seryl-tRNA(Sec) in the intracellular. L-serine:tRNASec ligase (AMP-forming) (EC 6.1.1.11), encoded by serS.
- H(+) + diphosphate(3-) + AMP + L-valyl-tRNA(Val) <-> L-valine zwitterion + ATP + tRNA(Val) in the intracellular. L-Valine:tRNAVal ligase (AMP-forming) (EC 6.1.1.9), encoded by AMF_RS09405.
- H(+) + diphosphate(3-) + AMP + Ala-tRNA(Ala) <-> ATP + L-alanine zwitterion + tRNA(Ala) in the intracellular. L-Alanine:tRNA(Ala) ligase (AMP-forming) (EC 6.1.1.7), encoded by alaS.
- H(+) + ATP + L-lysinium(1+) + MNXM95609 <-> diphosphate(3-) + AMP + L-lysyl-tRNA(Lys) in the intracellular. L-Lysine:tRNALys ligase (AMP-forming) (EC 6.1.1.6), encoded by AMF_RS07535.
- H(+) + diphosphate(3-) + AMP + Leu-tRNA(Leu) <-> L-leucine zwitterion + ATP + tRNA(Leu) in the intracellular. L-Leucine:tRNA(Leu) ligase (AMP-forming) (EC 6.1.1.4), encoded by leuS.
- H(+) + diphosphate(3-) + AMP + L-threonyl-tRNA(Thr) <-> L-threonine zwitterion + ATP + tRNA(Thr) in the intracellular. L-Threonine:tRNA(Thr) ligase (AMP-forming) (EC 6.1.1.3), encoded by thrS.
- H(+) + diphosphate(3-) + AMP + L-tryptophyl-tRNA(Trp) <-> ATP + tRNA(Trp) + L-tryptophan zwitterion in the intracellular. L-Tryptophan -tRNA(Trp) ligase (AMP-forming) (EC 6.1.1.2), encoded by trpS.
- H(+) + diphosphate(3-) + AMP + L-tyrosyl-tRNA(Tyr) <-> ATP + L-tyrosine zwitterion + tRNA(Tyr) in the intracellular. L-Tyrosine:tRNA(Tyr) ligase (AMP-forming) (EC 6.1.1.1), encoded by tyrS.
- H(+) + diphosphate(3-) + AMP + L-prolyl-tRNA(Pro) <-> L-proline + ATP + tRNA(Pro) in the intracellular. L-proline:tRNA(Pro) ligase (AMP-forming) (EC 6.1.1.15), encoded by proS.